Pathway: Polycyclic aromatic hydrocarbon degradation - Cupriavidus sp. EM10
KEGG pathway cupe00624
Organism: Cupriavidus sp. EM10 (Prokaryotes > Bacteria > Betaproteobacteria > Cupriavidus)
Projected from a reference pathway through KEGG orthologs, so not all of it need apply to this organism.
Only part of this genome's gene assignments is listed here.
Class: Metabolism > Xenobiotics biodegradation and metabolism

Reactions
3,4-Dihydroxybenzoate => 3-Carboxy-cis,cis-muconate. 3,4-Dihydroxybenzoate + Oxygen <=> 3-Carboxy-cis,cis-muconate (R01631, EC 1.13.11.3). Catalysed by protocatechuate 3,4-dioxygenase, alpha subunit: pcaG (KLP38_20025); protocatechuate 3,4-dioxygenase, beta subunit: pcaH (KLP38_20030).
